De Novo Triacylglycerol Biosynthesis TG(22:0/22:6(4Z,7Z,10Z,13Z,16Z,19Z)/18:3(9Z,12Z,15Z)) (PW136092)

Organism: Mus musculus
Category: Metabolic
Propagated by homology from PW020941

Description
A triglyceride (TG, triacylglycerol, TAG, or triacylglyceride) is an ester derived from glycerol and three fatty acids. Triglycerides are the main constituents of body fat in humans and other animals, as well as vegetable fat. They are also present in the blood to enable the bidirectional transference of adipose fat and blood glucose from the liver, and are a major component of human skin oils. (Wikipedia) De novo biosynthesis of triglycerides is also known as the phosphatidic acid pathway, and it is mainly associated with the liver and adipose tissue. All membrane-localized enzymes are coloured dark green in the image. First, dihydroxyacetone phosphate (or glycerone phosphate) from glycolysis is used by the cytosolic enzyme glycerol-3-phosphate dehydrogenase [NAD(+)] to synthesize sn-glycerol 3-phosphate. Second, the mitochondrial outer membrane enzyme glycerol-3-phosphate acyltransferase esterifies an acyl-group to the sn-1 position of sn-glycerol 3-phosphate to form 1-acyl-sn-glycerol 3-phosphate (lysophosphatidic acid or LPA). The next three steps are localized to the endoplasmic reticulum membrane. The enzyme 1-acyl-sn-glycerol-3-phosphate acyltransferase converts LPA into phosphatidic acid (1,2-diacyl-sn-glycerol 3-phosphate) by esterifying an acyl-group to the sn-2 position of the glycerol backbone. Next, magnesium-dependent phosphatidate phosphatase catalyzes the conversion of phosphatidic acid into diacylglycerol. Last, the enzyme diacylglycerol O-acyltransferase synthesizes triacylglycerol from diacylglycerol and a fatty acyl-CoA.

Reactions among these elements
1. Dihydroxyacetone phosphate + NADH => Glycerol 3-phosphate + NAD; catalysed by Glycerol-3-phosphate dehydrogenase [NAD(+)], cytoplasmic (Gpd1)
2. Docosanoyl-CoA + Glycerol 3-phosphate => Coenzyme A + LysoPA(22:0/0:0); catalysed by Glycerol-3-phosphate acyltransferase (Gpam)
3. LysoPA(22:0/0:0) + Docosahexaenoyl-CoA => Coenzyme A + PA(22:0/22:6(4Z,7Z,10Z,13Z,16Z,19Z)); catalysed by 1-Acyl-sn-glycerol-3-phosphate acyltransferase (Agpat2)
4. PA(22:0/22:6(4Z,7Z,10Z,13Z,16Z,19Z)) + Water => DG(22:0/22:6(4Z,7Z,10Z,13Z,16Z,19Z)/0:0) + Phosphate; catalysed by Phosphatidate phosphatase (Lpin1)
5. DG(22:0/22:6(4Z,7Z,10Z,13Z,16Z,19Z)/0:0) + α-Linolenoyl-CoA => TG(22:0/22:6(4Z,7Z,10Z,13Z,16Z,19Z)/18:3(9Z,12Z,15Z)) + Coenzyme A; catalysed by Diacylglycerol O-acyltransferase

Proteins
Glycerol-3-phosphate dehydrogenase [NAD(+)], cytoplasmic (Gpd1, P13707)

Metabolites
Coenzyme A; DG(22:0/22:6(4Z,7Z,10Z,13Z,16Z,19Z)/0:0); Dihydroxyacetone phosphate; Docosahexaenoyl-CoA; Docosanoyl-CoA; Glycerol 3-phosphate; Hydrogen Ion; LysoPA(22:0/0:0); NAD; NADH; PA(22:0/22:6(4Z,7Z,10Z,13Z,16Z,19Z)); Phosphate; TG(22:0/22:6(4Z,7Z,10Z,13Z,16Z,19Z)/18:3(9Z,12Z,15Z)); Water; α-Linolenoyl-CoA